Microbial metabolism in diverse environments - Bifidobacterium bifidum PRL2010
KEGG pathway bbp01120
Organism: Bifidobacterium bifidum PRL2010 (Prokaryotes > Bacteria > Actinomycetota > Bifidobacterium)
Genes are placed on KEGG's reference pathway by orthology. The organism may not use every step.
Class: Pathway map

## Pentose phosphate pathway (Pentose phosphate cycle) (module M00004, complete in this genome)
1) beta-D-Glucose 6-phosphate <=> D-Glucono-1,5-lactone 6-phosphate. beta-D-Glucose 6-phosphate + NADP+ <=> D-Glucono-1,5-lactone 6-phosphate + NADPH + H+ (R02736, EC 1.1.1.363, 1.1.1.49). Catalysed by glucose-6-phosphate 1-dehydrogenase: zwf (BBPR_1500). Alternatively: beta-D-Glucose 6-phosphate + NAD+ <=> D-Glucono-1,5-lactone 6-phosphate + NADH + H+ (R10907, EC 1.1.1.363). Catalysed by glucose-6-phosphate 1-dehydrogenase: zwf.
2) D-Glucono-1,5-lactone 6-phosphate <=> 6-Phospho-D-gluconate. D-Glucono-1,5-lactone 6-phosphate + H2O <=> 6-Phospho-D-gluconate (R02035, EC 3.1.1.31). Catalysed by 6-phosphogluconolactonase: pgl (BBPR_1498).
3) 6-Phospho-D-gluconate <=> D-Ribulose 5-phosphate. 6-Phospho-D-gluconate + NADP+ <=> D-Ribulose 5-phosphate + CO2 + NADPH + H+ (R01528, EC 1.1.1.44). Catalysed by 6-phosphogluconate dehydrogenase: gnt (BBPR_1497). Alternatively: 6-Phospho-D-gluconate + NAD+ <=> D-Ribulose 5-phosphate + CO2 + NADH + H+ (R10221, EC 1.1.1.343). Catalysed by 6-phosphogluconate dehydrogenase: gnt.
4) D-Ribulose 5-phosphate <=> D-Xylulose 5-phosphate (R01529, EC 5.1.3.1). Catalysed by ribulose-phosphate 3-epimerase: rpe (BBPR_0998).
5) From the product of step 3: D-Ribulose 5-phosphate <=> D-Ribose 5-phosphate. D-Ribose 5-phosphate <=> D-Ribulose 5-phosphate (R01056, EC 5.3.1.6). Catalysed by ribose 5-phosphate isomerase A: rpi (BBPR_1516).
6) D-Ribose 5-phosphate + D-Xylulose 5-phosphate <=> Sedoheptulose 7-phosphate + D-Glyceraldehyde 3-phosphate. Sedoheptulose 7-phosphate + D-Glyceraldehyde 3-phosphate <=> D-Ribose 5-phosphate + D-Xylulose 5-phosphate (R01641, EC 2.2.1.1). Catalysed by transketolase: tkt (BBPR_1028).
7) Sedoheptulose 7-phosphate + D-Glyceraldehyde 3-phosphate <=> D-Erythrose 4-phosphate + D-Fructose 6-phosphate (R08575, EC 2.2.1.2). Catalysed by transaldolase: tal (BBPR_1029).
8) D-Erythrose 4-phosphate + D-Xylulose 5-phosphate <=> D-Fructose 6-phosphate + D-Glyceraldehyde 3-phosphate. D-Fructose 6-phosphate + D-Glyceraldehyde 3-phosphate <=> D-Erythrose 4-phosphate + D-Xylulose 5-phosphate (R01067, EC 2.2.1.1). Catalysed by transketolase: tkt.
9) D-Fructose 6-phosphate <=> alpha-D-Glucose 6-phosphate. alpha-D-Glucose 6-phosphate <=> D-Fructose 6-phosphate (R13199, EC 5.3.1.9). Catalysed by glucose-6-phosphate isomerase: gpi (BBPR_0354).
10) alpha-D-Glucose 6-phosphate <=> beta-D-Glucose 6-phosphate (R02739, EC 5.1.3.15, 5.3.1.9). Catalysed by glucose-6-phosphate 1-epimerase: BBPR_1403; glucose-6-phosphate isomerase: gpi.

## Phosphate acetyltransferase-acetate kinase pathway, acetyl-CoA => acetate (module M00579, complete in this genome)
1) Acetyl-CoA <=> Acetyl phosphate. Acetyl-CoA + Orthophosphate <=> CoA + Acetyl phosphate (R00230, EC 2.3.1.8). Catalysed by phosphate acetyltransferase: pta (BBPR_0759).
2) Acetyl phosphate <=> Acetate. ATP + Acetate <=> ADP + Acetyl phosphate (R00315, EC 2.7.2.1). Catalysed by acetate kinase: ack (BBPR_0758).

## Reductive pentose phosphate cycle (Calvin cycle) (module M00165, partly present)
1) CO2 + D-Ribulose 1,5-bisphosphate <=> 3-Phospho-D-glycerate. Reaction R00024. No gene is listed for this step.
2) 3-Phospho-D-glycerate <=> 3-Phospho-D-glyceroyl phosphate. ATP + 3-Phospho-D-glycerate <=> ADP + 3-Phospho-D-glyceroyl phosphate (R01512, EC 2.7.2.3). Catalysed by phosphoglycerate kinase: pgk (BBPR_1038).
3) 3-Phospho-D-glyceroyl phosphate <=> D-Glyceraldehyde 3-phosphate. D-Glyceraldehyde 3-phosphate + Orthophosphate + NAD+ <=> 3-Phospho-D-glyceroyl phosphate + NADH + H+ (R01061, EC 1.2.1.12). Catalysed by glyceraldehyde 3-phosphate dehydrogenase (phosphorylating): gap (BBPR_0587).
4) D-Glyceraldehyde 3-phosphate <=> Glycerone phosphate (R01015, EC 5.3.1.1). Catalysed by triosephosphate isomerase (TIM): tpi (BBPR_1037).
5) D-Glyceraldehyde 3-phosphate + Glycerone phosphate <=> D-Fructose 1,6-bisphosphate. D-Fructose 1,6-bisphosphate <=> Glycerone phosphate + D-Glyceraldehyde 3-phosphate (R01068, EC 4.1.2.13). Catalysed by fructose-bisphosphate aldolase, class II: fba (BBPR_0139).
6) D-Fructose 1,6-bisphosphate <=> D-Fructose 6-phosphate. Reaction R00762. No gene is listed for this step.
7) D-Fructose 6-phosphate + D-Glyceraldehyde 3-phosphate <=> D-Erythrose 4-phosphate + D-Xylulose 5-phosphate. Reaction R01067 (tkt), as in step 8 of module M00004.
8) D-Erythrose 4-phosphate + Glycerone phosphate <=> Sedoheptulose 1,7-bisphosphate. Sedoheptulose 1,7-bisphosphate <=> Glycerone phosphate + D-Erythrose 4-phosphate (R01829, EC 4.1.2.13). Catalysed by fructose-bisphosphate aldolase, class II: fba.
9) From the product of step 7: D-Erythrose 4-phosphate + D-Fructose 6-phosphate <=> Sedoheptulose 7-phosphate + D-Glyceraldehyde 3-phosphate. Reaction R08575 (tal), as in step 7 of module M00004.
10) From the product of step 8: Sedoheptulose 1,7-bisphosphate <=> Sedoheptulose 7-phosphate. Reaction R01845. No gene is listed for this step.
11) Sedoheptulose 7-phosphate + D-Glyceraldehyde 3-phosphate <=> D-Ribose 5-phosphate + D-Xylulose 5-phosphate. Reaction R01641 (tkt), as in step 6 of module M00004.
12) D-Ribose 5-phosphate <=> D-Ribulose 5-phosphate. Reaction R01056 (rpi), as in step 5 of module M00004.
13) From the product of step 11: D-Xylulose 5-phosphate <=> D-Ribulose 5-phosphate. Reaction R01529 (rpe), as in step 4 of module M00004.
14) D-Ribulose 5-phosphate <=> D-Ribulose 1,5-bisphosphate. Reaction R01523. No gene is listed for this step.

## Ascorbate degradation, ascorbate => D-xylulose-5P (module M00550, partly present)
1) Ascorbate <=> L-Ascorbate 6-phosphate. Protein N(pi)-phospho-L-histidine + Ascorbate <=> Protein histidine + L-Ascorbate 6-phosphate (R07671, EC 2.7.1.194). Catalysed by ascorbate PTS system EIIA or EIIAB component: BBPR_0030; ascorbate PTS system EIIB component: BBPR_0031; ascorbate PTS system EIIC component: BBPR_0032.
2) L-Ascorbate 6-phosphate <=> 3-Dehydro-L-gulonate 6-phosphate. Reaction R07677. No gene is listed for this step.
3) 3-Dehydro-L-gulonate 6-phosphate <=> L-Xylulose 5-phosphate. Reaction R07125. No gene is listed for this step.
4) L-Xylulose 5-phosphate <=> L-Ribulose 5-phosphate. L-Ribulose 5-phosphate <=> L-Xylulose 5-phosphate (R03244, EC 5.1.3.22). Catalysed by L-ribulose-5-phosphate 3-epimerase: ulaE (BBPR_0368).
5) L-Ribulose 5-phosphate <=> D-Xylulose 5-phosphate (R05850, EC 5.1.3.4). Catalysed by L-ribulose-5-phosphate 4-epimerase: araD (BBPR_0369).

## Further reactions
  Acetyl-CoA <=> Malonyl-CoA. ATP + Acetyl-CoA + HCO3- <=> ADP + Orthophosphate + Malonyl-CoA (R00742, EC 6.4.1.2). Catalysed by acetyl-CoA/propionyl-CoA/long-chain acyl-CoA carboxylase, biotin carboxylase, biotin carboxyl carrier protein: accC (BBPR_1640).
  Propanoyl-CoA <=> (S)-Methylmalonyl-CoA. ATP + Propanoyl-CoA + HCO3- <=> ADP + Orthophosphate + (S)-Methylmalonyl-CoA (R01859, EC 6.4.1.3). Catalysed by propionyl-CoA carboxylase beta subunit: accD (BBPR_1639); acetyl-CoA/propionyl-CoA/long-chain acyl-CoA carboxylase, biotin carboxylase, biotin carboxyl carrier protein: accC.
  Succinate <=> Fumarate. Quinone + Succinate <=> Hydroquinone + Fumarate (R02164, EC 1.3.5.1). Catalysed by succinate dehydrogenase flavoprotein subunit: sdhA (BBPR_1217); succinate dehydrogenase iron-sulfur subunit: sdhB (BBPR_1222).
  Acetaldehyde <=> Acetyl-CoA. Acetaldehyde + CoA + NAD+ <=> Acetyl-CoA + NADH + H+ (R00228, EC 1.2.1.10). Catalysed by acetaldehyde dehydrogenase / alcohol dehydrogenase: adh2 (BBPR_1563).
  Phosphoenolpyruvate <=> Oxaloacetate. Orthophosphate + Oxaloacetate <=> H2O + Phosphoenolpyruvate + CO2 (R00345, EC 4.1.1.31). Catalysed by phosphoenolpyruvate carboxylase: ppc (BBPR_0042).
  Succinate <=> Succinyl-CoA. ATP + Succinate + CoA <=> ADP + Orthophosphate + Succinyl-CoA (R00405, EC 6.2.1.5). Catalysed by succinyl-CoA synthetase alpha subunit: sucD (BBPR_1008); succinyl-CoA synthetase beta subunit: sucC (BBPR_1009).
  2-Oxoglutarate <=> Isocitrate. Isocitrate + NADP+ <=> 2-Oxoglutarate + CO2 + NADPH + H+ (R00267, EC 1.1.1.42). Catalysed by isocitrate dehydrogenase: icdA (BBPR_1073).
  Isocitrate <=> cis-Aconitate. Isocitrate <=> cis-Aconitate + H2O (R01900, EC 4.2.1.3). Catalysed by aconitate hydratase A / 2-methylisocitrate dehydratase: acn (BBPR_0620).
  cis-Aconitate <=> Citrate. Citrate <=> cis-Aconitate + H2O (R01325, EC 4.2.1.3). Catalysed by aconitate hydratase A / 2-methylisocitrate dehydratase: acn.
  Oxaloacetate + Acetyl-CoA <=> Citrate. Citrate + CoA <=> Acetyl-CoA + H2O + Oxaloacetate (R00351, EC 2.3.3.1). Catalysed by citrate synthase: gltA (BBPR_1376).
  Isocitrate <=> Oxalosuccinate. Isocitrate + NADP+ <=> Oxalosuccinate + NADPH + H+ (R01899, EC 1.1.1.42). Catalysed by isocitrate dehydrogenase: icdA.
  Oxalosuccinate <=> 2-Oxoglutarate. Oxalosuccinate <=> 2-Oxoglutarate + CO2 (R00268, EC 1.1.1.42). Catalysed by isocitrate dehydrogenase: icdA.
  2-Oxoglutarate <=> L-Glutamate. L-Glutamate + NADP+ + H2O <=> 2-Oxoglutarate + Ammonia + NADPH + H+ (R00248, EC 1.4.1.13, 1.4.1.4). Catalysed by glutamate dehydrogenase (NADP+): gdhA (BBPR_0021); glutamate synthase (NADPH) large chain: gltB (BBPR_0842); glutamate synthase (NADPH) small chain: gltD (BBPR_0844).
  D-Glycerate <=> 2-Phospho-D-glycerate. D-Glycerate + ATP <=> 2-Phospho-D-glycerate + ADP (R08572, EC 2.7.1.165). Catalysed by glycerate 2-kinase: glxK (BBPR_1369).
  2-Phospho-D-glycerate <=> Phosphoenolpyruvate. 2-Phospho-D-glycerate <=> Phosphoenolpyruvate + H2O (R00658, EC 4.2.1.11). Catalysed by enolase 1/2/3: eno (BBPR_0711).
  Formate + Tetrahydrofolate <=> 10-Formyltetrahydrofolate. Tetrahydrofolate + Formate + ATP <=> ADP + Orthophosphate + 10-Formyltetrahydrofolate (R00943, EC 6.3.4.3). Catalysed by formate--tetrahydrofolate ligase: fhs (BBPR_0196).
  10-Formyltetrahydrofolate <=> 5,10-Methenyltetrahydrofolate. 5,10-Methenyltetrahydrofolate + H2O <=> 10-Formyltetrahydrofolate + H+ (R01655, EC 3.5.4.9). Catalysed by methylenetetrahydrofolate dehydrogenase (NADP+) / methenyltetrahydrofolate cyclohydrolase: folD (BBPR_0741).
  5,10-Methenyltetrahydrofolate <=> 5,10-Methylenetetrahydrofolate. 5,10-Methylenetetrahydrofolate + NADP+ <=> 5,10-Methenyltetrahydrofolate + NADPH (R01220, EC 1.5.1.5). Catalysed by methylenetetrahydrofolate dehydrogenase (NADP+) / methenyltetrahydrofolate cyclohydrolase: folD.
  5,10-Methylenetetrahydrofolate <=> 5-Methyltetrahydrofolate. 5-Methyltetrahydrofolate + NAD+ <=> 5,10-Methylenetetrahydrofolate + NADH + H+ (R07168, EC 1.5.1.54). Catalysed by methylenetetrahydrofolate reductase (NADH): metF (BBPR_0934).
  L-Aspartate <=> 4-Phospho-L-aspartate. ATP + L-Aspartate <=> ADP + 4-Phospho-L-aspartate (R00480, EC 2.7.2.4). Catalysed by aspartate kinase: askA (BBPR_1751).
  4-Phospho-L-aspartate <=> L-Aspartate 4-semialdehyde. L-Aspartate 4-semialdehyde + Orthophosphate + NADP+ <=> 4-Phospho-L-aspartate + NADPH + H+ (R02291, EC 1.2.1.11). Catalysed by aspartate-semialdehyde dehydrogenase: asd (BBPR_1749).
  (Z)-But-2-ene-1,2,3-tricarboxylate <=> (2S,3R)-3-Hydroxybutane-1,2,3-tricarboxylate. (2S,3R)-3-Hydroxybutane-1,2,3-tricarboxylate <=> (Z)-But-2-ene-1,2,3-tricarboxylate + H2O (R04425, EC 4.2.1.99). Catalysed by aconitate hydratase A / 2-methylisocitrate dehydratase: acn.
  Acetaldehyde <=> Acetate. Acetaldehyde + NAD+ + H2O <=> Acetate + NADH + H+ (R00710, EC 1.2.1.3). Catalysed by aldehyde dehydrogenase (NAD+): aldH (BBPR_1364).
  Ethylene glycol <=> Glycolaldehyde. Ethylene glycol + NAD+ <=> Glycolaldehyde + NADH + H+ (R01781, EC 1.1.1.77). Catalysed by lactaldehyde reductase: fucO (BBPR_1454).
  Pyruvate <=> Phosphoenolpyruvate. ATP + Pyruvate <=> ADP + Phosphoenolpyruvate (R00200, EC 2.7.1.40). Catalysed by pyruvate kinase: pyk (BBPR_0747).
  Pyruvate <=> Acetyl-CoA. Pyruvate + CoA + NAD+ <=> Acetyl-CoA + CO2 + NADH + H+ (R00209, EC 1.2.1.104). Catalysed by dihydrolipoyl dehydrogenase: pdhD (BBPR_0690).
  Pyruvate <=> Acetyl-CoA. Acetyl-CoA + Formate <=> CoA + Pyruvate (R00212, EC 2.3.1.54). Catalysed by formate C-acetyltransferase: pfl (BBPR_1235).
  L-Glutamate <=> L-Glutamine. 2 L-Glutamate + NADP+ <=> L-Glutamine + 2-Oxoglutarate + NADPH + H+ (R00114, EC 1.4.1.13). Catalysed by glutamate synthase (NADPH) large chain: gltB; glutamate synthase (NADPH) small chain: gltD.
  2-Oxoglutarate <=> Succinyl-CoA. 2-Oxoglutarate + CoA + NAD+ <=> Succinyl-CoA + CO2 + NADH + H+ (R08549, EC 1.2.1.105). Catalysed by dihydrolipoyl dehydrogenase: pdhD.
  L-Glutamate <=> L-Glutamyl-tRNA(Glu). tRNA(Glu) + L-Glutamate + ATP <=> L-Glutamyl-tRNA(Glu) + Diphosphate + AMP (R05578, EC 6.1.1.17). Catalysed by glutamyl-tRNA synthetase: gltX (BBPR_0205).
  3-Phospho-D-glycerate <=> 3-Phosphonooxypyruvate. 3-Phospho-D-glycerate + NAD+ <=> 3-Phosphonooxypyruvate + NADH + H+ (R01513, EC 1.1.1.95). Catalysed by D-3-phosphoglycerate dehydrogenase / 2-oxoglutarate reductase: serA (BBPR_0545).
  D-Fructose 6-phosphate <=> D-Erythrose 4-phosphate. D-Fructose 6-phosphate + Orthophosphate <=> Acetyl phosphate + D-Erythrose 4-phosphate + H2O (R00761, EC 4.1.2.22). Catalysed by xylulose-5-phosphate/fructose-6-phosphate phosphoketolase: BBPR_0768.
  D-Ribose 5-phosphate <=> 5-Phospho-alpha-D-ribose 1-diphosphate. ATP + D-Ribose 5-phosphate <=> AMP + 5-Phospho-alpha-D-ribose 1-diphosphate (R01049, EC 2.7.6.1). Catalysed by ribose-phosphate pyrophosphokinase: prsA (BBPR_0265), BBPR_1126.
  2-Phospho-D-glycerate <=> 3-Phospho-D-glycerate (R01518, EC 5.4.2.11). Catalysed by 2,3-bisphosphoglycerate-dependent phosphoglycerate mutase: BBPR_1088, gpm2 (BBPR_1487).
  alpha-D-Glucose 6-phosphate <=> beta-D-Fructose 6-phosphate (R02740, EC 5.3.1.9). Catalysed by glucose-6-phosphate isomerase: gpi.
  L-Aspartate 4-semialdehyde <=> (2S,4S)-4-Hydroxy-2,3,4,5-tetrahydrodipicolinate. L-Aspartate 4-semialdehyde + Pyruvate <=> (2S,4S)-4-Hydroxy-2,3,4,5-tetrahydrodipicolinate + H2O (R10147, EC 4.3.3.7). Catalysed by 4-hydroxy-tetrahydrodipicolinate synthase: BBPR_0436.
  Ammonia <=> L-Glutamine. ATP + L-Glutamate + Ammonia <=> ADP + Orthophosphate + L-Glutamine (R00253, EC 6.3.1.2). Catalysed by glutamine synthetase: glnA (BBPR_0531), glnA (BBPR_0688).
  O-Succinyl-L-homoserine + Hydrogen sulfide <=> L-Homocysteine + Succinate (R01288, EC 2.5.1.48). Catalysed by cystathionine gamma-synthase: metB (BBPR_1343).
  D-Glucose 1-phosphate <=> UDP-glucose. UTP + D-Glucose 1-phosphate <=> Diphosphate + UDP-glucose (R00289, EC 2.7.7.9). Catalysed by UTP--glucose-1-phosphate uridylyltransferase: ugpA (BBPR_0976).
  O-Phospho-L-serine <=> L-Serine. O-Phospho-L-serine + H2O <=> L-Serine + Orthophosphate (R00582, EC 3.1.3.3). Catalysed by phosphoserine phosphatase: serB (BBPR_0629).
  Ethanol <=> Acetaldehyde. Ethanol + NAD+ <=> Acetaldehyde + NADH + H+ (R00754, EC 1.1.1.1). Catalysed by acetaldehyde dehydrogenase / alcohol dehydrogenase: adh2.
  D-Fructose 1-phosphate <=> Glycerone phosphate. D-Fructose 1-phosphate <=> Glycerone phosphate + D-Glyceraldehyde (R02568, EC 4.1.2.13). Catalysed by fructose-bisphosphate aldolase, class II: fba.
  alpha-D-Glucose <=> beta-D-Glucose (R01602, EC 5.1.3.3). Catalysed by aldose 1-epimerase: BBPR_0584.
  beta-D-Glucose <=> beta-D-Glucose 6-phosphate. ATP + beta-D-Glucose <=> ADP + beta-D-Glucose 6-phosphate (R01600, EC 2.7.1.2). Catalysed by glucokinase: BBPR_1054, glk (BBPR_1416).
  beta-D-Glucose <=> beta-D-Glucose 6-phosphate. Polyphosphate + beta-D-Glucose <=> Polyphosphate + beta-D-Glucose 6-phosphate (R02187, EC 2.7.1.63). Catalysed by polyphosphate glucokinase: ppgK (BBPR_0679).
  alpha-D-Glucose <=> alpha-D-Glucose 6-phosphate. ATP + alpha-D-Glucose <=> ADP + alpha-D-Glucose 6-phosphate (R01786, EC 2.7.1.2). Catalysed by glucokinase: BBPR_1054, glk.
  alpha-D-Glucose <=> alpha-D-Glucose 6-phosphate. Polyphosphate + alpha-D-Glucose <=> Polyphosphate + alpha-D-Glucose 6-phosphate (R02189, EC 2.7.1.63). Catalysed by polyphosphate glucokinase: ppgK.
  D-Glucose 1-phosphate <=> alpha-D-Glucose 6-phosphate (R00959, EC 5.4.2.2). Catalysed by phosphoglucomutase: pgm (BBPR_1512).
  Butanal <=> Butanoyl-CoA. Butanal + CoA + NAD+ <=> Butanoyl-CoA + NADH + H+ (R01172, EC 1.2.1.10). Catalysed by acetaldehyde dehydrogenase / alcohol dehydrogenase: adh2.
  myo-Inositol <=> 2,4,6/3,5-Pentahydroxycyclohexanone. myo-Inositol + NAD+ <=> 2,4,6/3,5-Pentahydroxycyclohexanone + NADH + H+ (R01183, EC 1.1.1.18). Catalysed by myo-inositol 2-dehydrogenase / D-chiro-inositol 1-dehydrogenase: BBPR_1400.
  Benzoyl phosphate <=> Benzoate. Benzoyl phosphate + H2O <=> Benzoate + Orthophosphate (R01421, EC 3.6.1.7). Catalysed by acylphosphatase: acyP (BBPR_0281).
  L-Homoserine <=> O-Phospho-L-homoserine. ATP + L-Homoserine <=> ADP + O-Phospho-L-homoserine (R01771, EC 2.7.1.39). Catalysed by homoserine kinase: thrB (BBPR_0242).
  O-Phospho-L-homoserine <=> L-Threonine. O-Phospho-L-homoserine + H2O <=> L-Threonine + Orthophosphate (R01466, EC 4.2.3.1). Catalysed by threonine synthase: thrC (BBPR_1130).
  L-Threonine <=> Glycine. L-Threonine <=> Glycine + Acetaldehyde (R00751, EC 4.1.2.48). Catalysed by threonine aldolase: BBPR_1298.
  L-Homoserine <=> L-Aspartate 4-semialdehyde. L-Homoserine + NAD+ <=> L-Aspartate 4-semialdehyde + NADH + H+ (R01773, EC 1.1.1.3). Catalysed by homoserine dehydrogenase: thrA (BBPR_0241).
  L-Homoserine <=> L-Aspartate 4-semialdehyde. L-Homoserine + NADP+ <=> L-Aspartate 4-semialdehyde + NADPH + H+ (R01775, EC 1.1.1.3). Catalysed by homoserine dehydrogenase: thrA.
  L-Homoserine <=> O-Succinyl-L-homoserine. Succinyl-CoA + L-Homoserine <=> CoA + O-Succinyl-L-homoserine (R01777, EC 2.3.1.46). Catalysed by homoserine O-succinyltransferase/O-acetyltransferase: metA (BBPR_1654).
  (S)-Lactate <=> Pyruvate. (S)-Lactate + NAD+ <=> Pyruvate + NADH + H+ (R00703, EC 1.1.1.27). Catalysed by L-lactate dehydrogenase: ldh (BBPR_0539), ldhL (BBPR_1035).
  N-Succinyl-LL-2,6-diaminoheptanedioate <=> LL-2,6-Diaminoheptanedioate. N-Succinyl-LL-2,6-diaminoheptanedioate + H2O <=> Succinate + LL-2,6-Diaminoheptanedioate (R02734, EC 3.5.1.18). Catalysed by succinyl-diaminopimelate desuccinylase: dapE (BBPR_0249).
  LL-2,6-Diaminoheptanedioate <=> meso-2,6-Diaminoheptanedioate (R02735, EC 5.1.1.7). Catalysed by diaminopimelate epimerase: dapF (BBPR_0466).
  meso-2,6-Diaminoheptanedioate <=> L-Lysine. meso-2,6-Diaminoheptanedioate <=> L-Lysine + CO2 (R00451, EC 4.1.1.20). Catalysed by diaminopimelate decarboxylase: lysA (BBPR_0238).
  2-Carboxy-2,5-dihydro-5-oxofuran-2-acetate <=> 2-Oxo-2,3-dihydrofuran-5-acetate. 2-Carboxy-2,5-dihydro-5-oxofuran-2-acetate <=> 2-Oxo-2,3-dihydrofuran-5-acetate + CO2 (R03470, EC 4.1.1.44). Catalysed by 4-carboxymuconolactone decarboxylase: BBPR_0963.
  O-Phospho-L-serine <=> 3-Phosphonooxypyruvate. O-Phospho-L-serine + 2-Oxoglutarate <=> 3-Phosphonooxypyruvate + L-Glutamate (R04173, EC 2.6.1.52). Catalysed by phosphoserine aminotransferase: serC (BBPR_1482).
  2,3,4,5-Tetrahydrodipicolinate <=> (2S,4S)-4-Hydroxy-2,3,4,5-tetrahydrodipicolinate. 2,3,4,5-Tetrahydrodipicolinate + NAD+ + H2O <=> (2S,4S)-4-Hydroxy-2,3,4,5-tetrahydrodipicolinate + NADH + H+ (R04198, EC 1.17.1.8). Catalysed by 4-hydroxy-tetrahydrodipicolinate reductase: dapB (BBPR_0435).
  2,3,4,5-Tetrahydrodipicolinate <=> (2S,4S)-4-Hydroxy-2,3,4,5-tetrahydrodipicolinate. 2,3,4,5-Tetrahydrodipicolinate + NADP+ + H2O <=> (2S,4S)-4-Hydroxy-2,3,4,5-tetrahydrodipicolinate + NADPH + H+ (R04199, EC 1.17.1.8). Catalysed by 4-hydroxy-tetrahydrodipicolinate reductase: dapB.
  2,3,4,5-Tetrahydrodipicolinate <=> N-Succinyl-2-L-amino-6-oxoheptanedioate. Succinyl-CoA + 2,3,4,5-Tetrahydrodipicolinate + H2O <=> CoA + N-Succinyl-2-L-amino-6-oxoheptanedioate (R04365, EC 2.3.1.117). Catalysed by 2,3,4,5-tetrahydropyridine-2,6-dicarboxylate N-succinyltransferase: dapD (BBPR_0493).
  N-Succinyl-LL-2,6-diaminoheptanedioate <=> N-Succinyl-2-L-amino-6-oxoheptanedioate. N-Succinyl-LL-2,6-diaminoheptanedioate + 2-Oxoglutarate <=> N-Succinyl-2-L-amino-6-oxoheptanedioate + L-Glutamate (R04475, EC 2.6.1.17). Catalysed by acetylornithine/N-succinyldiaminopimelate aminotransferase: argD (BBPR_1158).
  Chloroacetaldehyde <=> Chloroacetic acid. Chloroacetaldehyde + NAD+ + H2O <=> Chloroacetic acid + NADH + H+ (R05286, EC 1.2.1.3). Catalysed by aldehyde dehydrogenase (NAD+): aldH.
  trans-3-Chloro-2-propene-1-ol <=> trans-3-Chloroallyl aldehyde. trans-3-Chloro-2-propene-1-ol + NAD+ <=> trans-3-Chloroallyl aldehyde + NADH + H+ (R05233, EC 1.1.1.1). Catalysed by acetaldehyde dehydrogenase / alcohol dehydrogenase: adh2.
  trans-3-Chloroallyl aldehyde <=> trans-3-Chloroacrylic acid. trans-3-Chloroallyl aldehyde + H2O <=> trans-3-Chloroacrylic acid + 2 H+ (R05237, EC 1.2.1.3). Catalysed by aldehyde dehydrogenase (NAD+): aldH.
  cis-3-Chloro-2-propene-1-ol <=> cis-3-Chloroallyl aldehyde. cis-3-Chloro-2-propene-1-ol + NAD+ <=> cis-3-Chloroallyl aldehyde + NADH + H+ (R05234, EC 1.1.1.1). Catalysed by acetaldehyde dehydrogenase / alcohol dehydrogenase: adh2.
  cis-3-Chloroallyl aldehyde <=> cis-3-Chloroacrylic acid. cis-3-Chloroallyl aldehyde + H2O <=> cis-3-Chloroacrylic acid + 2 H+ (R05238, EC 1.2.1.3). Catalysed by aldehyde dehydrogenase (NAD+): aldH.
  1-Hydroxymethylnaphthalene <=> 1-Naphthaldehyde. 1-Hydroxymethylnaphthalene + NAD+ <=> 1-Naphthaldehyde + NADH + H+ (R06917, EC 1.1.1.1). Catalysed by acetaldehyde dehydrogenase / alcohol dehydrogenase: adh2.
  (2-Naphthyl)methanol <=> 2-Naphthaldehyde. (2-Naphthyl)methanol + NAD+ <=> 2-Naphthaldehyde + NADH + H+ (R06927, EC 1.1.1.1). Catalysed by acetaldehyde dehydrogenase / alcohol dehydrogenase: adh2.
  1D-chiro-Inositol <=> 1-Keto-D-chiro-inositol. 1D-chiro-Inositol + NAD+ <=> 1-Keto-D-chiro-inositol + NADH + H+ (R09951, EC 1.1.1.369). Catalysed by myo-inositol 2-dehydrogenase / D-chiro-inositol 1-dehydrogenase: BBPR_1400.

## Modules complete in this genome
  Pentose phosphate pathway (Pentose phosphate cycle) (M00004)
  Pentose phosphate pathway, oxidative phase, glucose-6P => ribulose-5P (M00006)
  Pentose phosphate pathway, non-oxidative phase, fructose-6P => ribose-5P (M00007)
  Phosphate acetyltransferase-acetate kinase pathway, acetyl-CoA => acetate (M00579)
